Cholesterol metabolism in Pseudomonas nitroreducens HBP1
Subsystem of AGORA 1.03 Pseudomonas nitroreducens HBP1, a genome-scale metabolic model of Pseudomonas nitroreducens HBP1. It holds 5 reactions and 4 genes.

reaction | equation | compartment | EC | gene rule | PMID
DMATT: Dimethylallyltranstransferase | Dimethylallyl diphosphate + Isopentenyl diphosphate -> Geranyl diphosphate + Diphosphate | cytosol | 2.5.1.1 | g.214879.CDS.3777 and g.214879.CDS.3777 and g.214879.CDS.3777 and (g.214879.CDS.952 or g.214879.CDS.3777) | -
GRTT: Geranyltranstransferase | Geranyl diphosphate + Isopentenyl diphosphate -> Farnesyl diphosphate + Diphosphate | cytosol | 2.5.1.10 | (g.214879.CDS.3777 and (g.214879.CDS.3777 or g.214879.CDS.952) and g.214879.CDS.3777 and g.214879.CDS.3777) or g.214879.CDS.3777 | -
FRTT: Farnesyltranstransferase | Farnesyl diphosphate + Isopentenyl diphosphate -> 2-trans,6-trans,10-trans-geranylgeranyl diphosphate(3-) + Diphosphate | cytosol | 2.5.1.29 | g.214879.CDS.3777 or g.214879.CDS.3777 | -
FT: Farnesyltranstransferase (Trans, Trans, Cis-Geranylgeranyl Diphosphate-Generating) | Farnesyl diphosphate + Isopentenyl diphosphate -> Diphosphate + trans,trans,cis-Geranylgeranyl diphosphate | cytosol | 2.5.1.- | g.214879.CDS.5866 | -
SSQEPXS: (S)-2,3-epoxysqualene synthase | lanosterol -> (S)-2,3-epoxysqualene | cytosol | - | g.214879.CDS.1835 | -